AGORA2 Staphylococcus aureus M0460: Ubiquinone and other terpenoid-quinone biosynthesis
Organism: Staphylococcus aureus M0460
24 reactions and 12 genes.

1. Hydroxybenzoate octaprenyltransferase (HBZOPT), EC 2.5.1.39
   4-hydroxybenzoate + all-trans-Octaprenyl diphosphate => 3-Octaprenyl-4-hydroxybenzoate + Diphosphate  (cytosol)

2. Octaprenyl-hydroxybenzoate decarboxylase (OPHBDC), EC 4.1.1.-
   3-Octaprenyl-4-hydroxybenzoate + H+ => 2-Octaprenylphenol + CO2  (cytosol)

3. 2-Octaprenylphenol hydroxylase (anaerobic) (OPHHX3)
   2-Octaprenylphenol + 2 ATP + 3 H2O + NAD+ => 2-Octaprenyl-6-hydroxyphenol + 2 ADP + 3 H+ + NADH + 2 phosphate  (cytosol)

4. 2-octaprenyl-6-hydroxyphenol methylase (OHPHM), EC 2.1.1.222, 2.1.1.64
   2-Octaprenyl-6-hydroxyphenol + S-Adenosyl-L-methionine => 2-Octaprenyl-6-methoxyphenol + S-Adenosyl-L-homocysteine + H+  (cytosol)

5. 2-octaprenyl-6-methoxyphenol hydroxylase (anaerobic) (OMPHHX3), EC 1.14.13.-
   2-Octaprenyl-6-methoxyphenol + 2 ATP + 3 H2O + NAD+ => 2-Octaprenyl-6-methoxy-1,4-benzoquinol + 2 ADP + 3 H+ + NADH + 2 phosphate  (cytosol)

6. 2-Octaprenyl-6-methoxy-benzoquinol methylase (OMBZLM), EC 2.1.1.201
   2-Octaprenyl-6-methoxy-1,4-benzoquinol + S-Adenosyl-L-methionine => 2-Octaprenyl-3-methyl-6-methoxy- 1,4-benzoquinol + S-Adenosyl-L-homocysteine + H+  (cytosol)

7. 2-Octaprenyl-3-methyl-6-methoxy-1,4-benzoquinol hydroxylase (anaerobic) (OMMBLHX3), EC 1.14.13.-
   2-Octaprenyl-3-methyl-6-methoxy- 1,4-benzoquinol + 2 ATP + 3 H2O + NAD+ => 2-Octaprenyl-3-methyl-5-hydroxy-6-methoxy-1,4-benzoquinol + 2 ADP + 3 H+ + NADH + 2 phosphate  (cytosol)

8. 3-Dimethylubiquinonol 3-methyltransferase (DMQMT), EC 2.1.1.64
   2-Octaprenyl-3-methyl-5-hydroxy-6-methoxy-1,4-benzoquinol + S-Adenosyl-L-methionine => S-Adenosyl-L-homocysteine + H+ + Ubiquinol-8  (cytosol)

9. S-adenosylmethione,2-demthylmenaquinone methyltransferase (menaquinone 7) (AMMQT72)
   S-Adenosyl-L-homocysteine + Menaquinol 7 + NADP+ => 2-Demethylmenaquinone 7 + S-Adenosyl-L-methionine + NADPH  (cytosol)

10. 1,4-dihydroxy-2-naphthoate polyprenyltransferase (DHNAOT7), EC 2.5.1.74
   2-Demethylmenaquinone 7 + CO2 + NADH + Diphosphate => 1,4-Dihydroxy-2-naphthoate + all-trans-Heptaprenyl diphosphate + NAD+  (cytosol)

11. 1,4-dihydroxy-2-naphthoate octaprenyltransferase (DHNAOT)
   1,4-Dihydroxy-2-naphthoate + all-trans-Octaprenyl diphosphate => 2-Demethylmenaquinone 8 + CO2 + H+ + Diphosphate  (cytosol)
   Genes: 1224932.3.470.peg

12. S-adenosylmethione:2-demthylmenaquinone methyltransferase (menaquinone 8) (AMMQT8r)
   2-Demethylmenaquinone 8 + S-Adenosyl-L-methionine <=> S-Adenosyl-L-homocysteine + H+ + Menaquinone 8  (cytosol)
   Genes: 1224932.3.903.peg or 1224932.3.2444.peg

13. 1,4-dihydroxy-2-naphthoate octaprenyltransferase (DHNAOT4), EC 2.5.1.74
   1,4-Dihydroxy-2-naphthoate + H+ + all-trans-Octaprenyl diphosphate => 2-Demethylmenaquinol 8 + CO2 + Diphosphate  (cytosol)

14. S-adenosylmethione:2-demthylmenaquinole methyltransferase (menaquinone 8) (AMMQLT8), EC 2.1.1.163
   2-Demethylmenaquinol 8 + S-Adenosyl-L-methionine => S-Adenosyl-L-homocysteine + H+ + Menaquinol 8  (cytosol)

15. 2 succinyl 6 hydroxy 2 4 cyclohexadiene 1 carboxylate synthase (2S6HCC), EC 4.2.99.20, 2.2.1.9
   2-Oxoglutarate + H+ + Isochorismate <=> 2-Succinyl-6-hydroxy-2,4-cyclohexadiene-1-carboxylate + CO2 + Pyruvate  (cytosol)

16. O-succinylbenzoate-CoA synthase (SUCBZS), EC 4.2.1.-
   2-Succinyl-6-hydroxy-2,4-cyclohexadiene-1-carboxylate => H2O + o-Succinylbenzoate  (cytosol)
   Genes: 1224932.3.1222.peg

17. o-succinylbenzoate-CoA ligase (SUCBZL), EC 6.2.1.26
   ATP + CoA + o-Succinylbenzoate => AMP + Diphosphate + O-Succinylbenzoyl-CoA  (cytosol)
   Genes: 1224932.3.1223.peg

18. 1,4-dihydroxy-2-naphthoyl-CoA synthase (DHNAS)
   H+ + O-Succinylbenzoyl-CoA => 1,4-Dihydroxy-2-naphthoyl-CoA + H2O  (cytosol)
   Genes: B965_RS06475

19. 1,4-dihydroxy-2-naphthoyl-CoA hydrolase (NCOAH)
   1,4-Dihydroxy-2-naphthoyl-CoA + H2O => CoA + 1,4-Dihydroxy-2-naphthoate + H+  (cytosol)
   Genes: 1224932.3.375.peg

20. naphthoate synthase (NPHS), EC 4.1.3.36
   O-Succinylbenzoyl-CoA => CoA + 1,4-Dihydroxy-2-naphthoate  (cytosol)
   Genes: 1224932.3.474.peg

21. 4-hydroxybenzoate:pyruvate ligase, reversible (4HPL)
   4-hydroxybenzoate + Pyruvate <=> chorismate  (cytosol)

22. isochorismate synthase (ICHORS), EC 5.4.99.6
   chorismate <=> Isochorismate  (cytosol)
   Genes: 1224932.3.471.peg

23. 2-succinyl-5-enolpyruvyl-6-hydroxy-3-cyclohexene-1-carboxylic-acid synthase (SEPHCHS), EC 2.2.1.9
   2-Oxoglutarate + H+ + Isochorismate => 2-Succinyl-5-enolpyruvyl-6-hydroxy-3-cyclohexene-1-carboxylate + CO2  (cytosol)
   Genes: 1224932.3.472.peg

24. 2-succinyl-6-hydroxy-2,4-cyclohexadiene-1-carboxylate synthase (SHCHCS3), EC 4.2.99.20
   2-Succinyl-5-enolpyruvyl-6-hydroxy-3-cyclohexene-1-carboxylate => 2-Succinyl-6-hydroxy-2,4-cyclohexadiene-1-carboxylate + Pyruvate  (cytosol)
   Genes: 1224932.3.473.peg or 1224932.3.768.peg

Genes: 1224932.3.903.peg, 1224932.3.2444.peg, 1224932.3.470.peg, B965_RS06475, 1224932.3.471.peg, 1224932.3.375.peg, 1224932.3.474.peg, 1224932.3.472.peg, 1224932.3.473.peg, 1224932.3.768.peg, 1224932.3.1223.peg, 1224932.3.1222.peg